One subsystem of I46 (AGStecher/OMM12-Resource), a genome-scale metabolic model of [Clostridium] innocuum: 31 reactions and 7 genes.

- CoA + 3-Oxoadipyl-CoA -> Acetyl-CoA + Succinyl-CoA in the cytosol. Succinyl-CoA:acetyl-CoA C-acyltransferase (EC 2.3.1.9, 2.3.1.16), encoded by QQR26025_1 or QQR26026_1. KEGG R00829; MetaNetX MNXR94967.
- Acetyl-CoA + Propionyl-CoA <-> CoA + 2-Methylacetoacetyl-CoA in the cytosol. acetyl-CoA:propanoyl-CoA 2-C-acetyltransferase (EC 2.3.1.9, 2.3.1.16), encoded by QQR26025_1 or QQR26026_1. KEGG R00927; MetaNetX MNXR95195.
- NAD + 2-methyl-3-hydroxy-butyryl-CoA <-> H+ + NADH + 2-Methylacetoacetyl-CoA in the cytosol. (2S,3S)-3-hydroxy-2-methylbutanoyl-CoA:NAD+ oxidoreductase (EC 1.1.1.178), no gene assigned. KEGG R04203; MetaNetX MNXR100550.
- NAD + 3-Hydroxy-2-methyl-butyryl-CoA <-> 2 H+ + NADH + 2-Methylacetoacetyl-CoA in the cytosol. 3-hydroxy-2-methylbutyryl-CoA-dehydrogenase (EC 1.1.1.178), no gene assigned.
- Acetyl-CoA + Butyryl-CoA <-> CoA + 3-Oxohexanoyl-CoA in the cytosol. butanoyl-CoA:acetyl-CoA C-butanoyltransferase (EC 2.3.1.9, 2.3.1.16), encoded by QQR26025_1 or QQR26026_1. KEGG R01177; MetaNetX MNXR95196.
- Acetyl-CoA + Octanoyl-CoA <-> CoA + 3-Oxodecanoyl-CoA in the cytosol. Octanoyl-CoA:acetyl-CoA C-acyltransferase (EC 2.3.1.9, 2.3.1.16), encoded by QQR26025_1 or QQR26026_1. KEGG R03778; MetaNetX MNXR95198.
- Acetyl-CoA + Myristoyl-CoA <-> CoA + 3-Oxopalmitoyl-CoA in the cytosol. myristoyl-CoA:acetylCoA C-myristoyltransferase (EC 2.3.1.9, 2.3.1.16), encoded by QQR26025_1 or QQR26026_1. KEGG R03991; MetaNetX MNXR95203.
- Acetyl-CoA + Decanoyl-CoA <-> CoA + 3-Oxododecanoyl-CoA in the cytosol. Decanoyl-CoA:acetyl-CoA C-acyltransferase (EC 2.3.1.9, 2.3.1.16), encoded by QQR26025_1 or QQR26026_1. KEGG R04742; MetaNetX MNXR95200.
- Acetyl-CoA + Hexanoyl-CoA <-> CoA + 3-Oxooctanoyl-CoA in the cytosol. Hexanoyl-CoA:acetyl-CoA C-acyltransferase (EC 2.3.1.9, 2.3.1.16), encoded by QQR26025_1 or QQR26026_1. KEGG R04747; MetaNetX MNXR109092.
- CoA + Benzoyl acetyl-CoA <-> H+ + Acetyl-CoA + Benzoyl-CoA in the cytosol. rxn03796 (EC 2.3.1.9, 2.3.1.16), encoded by QQR26025_1 or QQR26026_1. KEGG R05506; MetaNetX MNXR109642.
- Acetyl-CoA + Acyl-CoA <-> CoA + 3-Oxoacyl-CoA in the cytosol. Acyl-CoA:acetyl-CoA C-acyltransferase (EC 2.3.1.9, 2.3.1.16), encoded by QQR26025_1 or QQR26026_1. KEGG R00391; MetaNetX MNXR100928.
- Acetyl-CoA + Lauroyl-CoA <-> CoA + 3-Oxotetradecanoyl-CoA in the cytosol. Lauroyl-CoA:acetyl-CoA C-acyltransferase (EC 2.3.1.9, 2.3.1.16), encoded by QQR26025_1 or QQR26026_1. KEGG R03858; MetaNetX MNXR95201.
- Acetyl-CoA + OPC6-CoA <-> CoA + 3-Oxo-OPC8-CoA in the cytosol. rxn07681 (EC 2.3.1.9, 2.3.1.16), encoded by QQR26025_1 or QQR26026_1. KEGG R07891; MetaNetX MNXR111474.
- Acetyl-CoA + OPC4-CoA <-> CoA + 3-Oxo-OPC6-CoA in the cytosol. rxn07685 (EC 2.3.1.9, 2.3.1.16), encoded by QQR26025_1 or QQR26026_1. KEGG R07895; MetaNetX MNXR111478.
- Acetyl-CoA + (+)-7-Isojasmonic acid CoA <-> CoA + 3-Oxo-OPC4-CoA in the cytosol. rxn07689 (EC 2.3.1.9, 2.3.1.16), encoded by QQR26025_1 or QQR26026_1. KEGG R07899; MetaNetX MNXR111482.
- Acetyl-CoA + (4Z,7Z,10Z,13Z,16Z,19Z)-Docosahexaenoyl-CoA <-> CoA + (6Z,9Z,12Z,15Z,18Z,21Z)-3-Oxotetracosahexa-6,9,12,15,18,21-enoyl-CoA in the cytosol. rxn07727 (EC 2.3.1.9, 2.3.1.16), encoded by QQR26025_1 or QQR26026_1. KEGG R07937; MetaNetX MNXR111520.
- Acetyl-CoA + (4Z,7Z,10Z,13Z,16Z)-Docosapentaenoyl-CoA <-> CoA + (6Z,9Z,12Z,15Z,18Z)-3-Oxotetracosapenta-6,9,12,15,18-enoyl-CoA in the cytosol. rxn07743 (EC 2.3.1.9, 2.3.1.16), encoded by QQR26025_1 or QQR26026_1. KEGG R07953; MetaNetX MNXR111536.
- CoA + 7-Methyl-3-oxo-6-octenoyl-CoA <-> Acetyl-CoA + 5-Methylhex-4-enoyl-CoA in the cytosol. 7-methyl-3-oxo-6-octenoyl-CoA:acetyl-CoA C-acyltransferase (EC 2.3.1.9, 2.3.1.16), encoded by QQR26025_1 or QQR26026_1. KEGG R08091; MetaNetX MNXR111670.
- CoA + 5-Methyl-3-oxo-4-hexenoyl-CoA <-> H+ + Acetyl-CoA + Dimethylacryloyl-CoA in the cytosol. 3-methylcrotonyl-CoA:acetyl-CoA C-acyltransferase (EC 2.3.1.9, 2.3.1.16), encoded by QQR26025_1 or QQR26026_1. KEGG R08095; MetaNetX MNXR111674.
- 2-Oxoglutarate + L-Leucine <-> L-Glutamate + 4MOP in the cytosol. L-Leucine:2-oxoglutarate aminotransferase (EC 2.6.1.42), encoded by QQR26960_1. KEGG R01090; MetaNetX MNXR96229.
- 2-Oxoglutarate + L-Valine <-> L-Glutamate + 3-Methyl-2-oxobutanoate in the cytosol. L-Valine:2-oxoglutarate aminotransferase (EC 2.6.1.42), encoded by QQR26960_1. KEGG R01214; MetaNetX MNXR96230.
- 2-Oxoglutarate + L-Isoleucine <-> L-Glutamate + 3MOP in the cytosol. L-Isoleucine:2-oxoglutarate aminotransferase (EC 2.6.1.42), encoded by QQR26960_1. KEGG R02199; MetaNetX MNXR96228.
- NAD + CoA + 3MOP -> CO2 + NADH + 2-Methylbutyryl-CoA in the cytosol. (S)-3-methyl-2-oxopentanoate:NAD+ 2-oxidoreductase (CoA-methylbutanoylating) (EC 1.2.1.25), encoded by QQR27297_1. MetaNetX MNXR102174.
- NAD + CoA + 3-Methyl-2-oxobutanoate -> CO2 + NADH + Isobutyryl-CoA in the cytosol. 3-methyl-2-oxobutanoate:NAD+ oxidoreductase (CoA-mehtylpropanoylating) (EC 1.2.1.25), encoded by QQR27297_1. KEGG R01210; MetaNetX MNXR102173.
- NAD + CoA + 4MOP -> CO2 + NADH + Isovaleryl-CoA in the cytosol. 4-methyl-2-oxopentanoate:NAD+ oxidoreductase (CoA-mehtylpropanoylating) (EC 1.2.1.25), encoded by QQR27297_1. KEGG R01651; MetaNetX MNXR102172.
- (S)-3-Hydroxybutyryl-CoA <-> H2O + Crotonyl-CoA in the cytosol. (S)-3-Hydroxybutanoyl-CoA hydro-lyase (EC 4.2.1.150), encoded by QQR26031_1. KEGG R03026; MetaNetX MNXR97883.
- (R)-3-Hydroxybutanoyl-CoA <-> H2O + Crotonyl-CoA in the cytosol. (3R)-3-Hydroxybutanoyl-CoA hydro-lyase (EC 4.2.1.150), encoded by QQR26031_1. KEGG R03027; MetaNetX MNXR107898.
- H2O + H+ + Crotonyl-CoA <-> 3-Hydroxybutanoyl-CoA in the cytosol. rxn03874 (EC 4.2.1.150), encoded by QQR26031_1. KEGG R05595; MetaNetX MNXR109706.
- H+ + NADH + Tiglyl-CoA -> NAD + 2-Methylbutyryl-CoA in the cytosol. 2-methyl-branched-chain-acyl-CoA:NAD+ 2-oxidoreductase (EC 1.3.8.5, 1.3.1.52), encoded by QQR26027_1 or QQR27379_1.
- CoA + 3alpha,7alpha-Dihydroxy-5beta-24-oxocholestanoyl-CoA -> Propionyl-CoA + Chenodeoxyglycocholoyl-CoA in the cytosol. acetyl-CoA C-acyltransferase, putative / 3-ketoacyl-CoA thiolase, putative (EC 2.3.1.9, 2.3.1.16), encoded by QQR26025_1 or QQR26026_1.
- CoA + 3-Oxostearoyl-CoA -> H+ + Acetyl-CoA + Palmitoyl-CoA in the cytosol. 3-ketoacyl-CoA thiolase (EC 2.3.1.9, 2.3.1.16), encoded by QQR26025_1 or QQR26026_1.

Genes: QQR26025_1, QQR26026_1, QQR26960_1, QQR27297_1, QQR26031_1, QQR26027_1, QQR27379_1

Subsystem: L-isoleucine degradation I